GCA_003697165.2 (dienerlab/2026_strain_course): D-galactosamine and N-acetyl-D-galactosamine degradation
Organism: an organism or community that the file does not name
5 reactions and 11 genes.

1. N-Acetyl-D-glucosamine-6-phosphate amidohydrolase (rxn01484_c0), EC 3.5.1.25
   H2O + N-Acetyl-D-glucosamine 6-phosphate => Acetate + D-Glucosamine phosphate  (cytosol)
   Genes: CP033092_2_3174 or CP033092_2_576

2. N-Acetyl-D-galactosamine 6-phosphate amidohydrolase (rxn03504_c0), EC 3.5.1.25
   H2O + N-Acetyl-D-galactosamine 6-phosphate <=> Acetate + D-Galactosamine 6-phosphate  (cytosol)
   Genes: CP033092_2_3174 or CP033092_2_576

3. rxn11877 (rxn11877_c0), EC 5.3.1.-
   H2O + D-Galactosamine 6-phosphate => H+ + NH3 + D-Tagatose 6-phosphate  (cytosol)
   Genes: CP033092_2_3174 or CP033092_2_570 or CP033092_2_575

4. ATP:D-tagatose-6-phosphate 1-phosphotransferase (rxn02314_c0), EC 2.7.1.11
   ATP + D-Tagatose 6-phosphate => H+ + ADP + D-Tagatose 1,6-biphosphate  (cytosol)
   Genes: CP033092_2_2163 or CP033092_2_4372

5. D-tagatose 1,6-bisphosphate D-glyceraldehyde-3-phosphate-lyase (glycerone-phosphate-forming) (rxn00787_c0), EC 4.1.2.40
   D-Tagatose 1,6-biphosphate <=> Glycerone-phosphate + Glyceraldehyde3-phosphate  (cytosol)
   Genes: (CP033092_2_1743 or CP033092_2_465 or CP033092_2_574) and (CP033092_2_1744 or CP033092_2_581)

Genes: CP033092_2_1743, CP033092_2_465, CP033092_2_574, CP033092_2_1744, CP033092_2_581, CP033092_2_3174, CP033092_2_576, CP033092_2_2163, CP033092_2_4372, CP033092_2_570, CP033092_2_575